One subsystem of Path2Models BMID000000140909, a genome-scale metabolic model of Pseudomonas aeruginosa (strain ATCC 15692 / PAO1 / 1C / PRS 101 / LMG 12228): 25 reactions and 49 genes.
The model assigns no subsystems; reactions are grouped by the KEGG pathway of their KEGG reaction, so a group may be only a fragment of its pathway. Arrows are two-way because the pipeline did not curate directions.

- H(+) + phosphate + L-selenocysteinyl-tRNA(Sec) <-> selenophosphate + L-seryl-tRNA(Sec) in the intracellular. selenophosphate:L-seryl-tRNASec selenium transferase (EC 2.9.1.1), encoded by selA [PA4808].
- H(+) + ATP + L-serine + tRNA(Sec) <-> diphosphate(3-) + AMP + L-seryl-tRNA(Sec) in the intracellular. L-serine:tRNASec ligase (AMP-forming) (EC 6.1.1.11), encoded by serS [PA2612].
- ATP + L-glutamate + tRNA(Glu) <-> diphosphate(3-) + AMP + L-glutamyl-tRNA(Glu) in the intracellular. L-glutamate:tRNA(Glu) ligase (AMP-forming) (EC 6.1.1.17, 6.1.1.24), encoded by gltX [PA3134] or MetaCyc_GCXG_3367_MONOMER.
- H2O + ATP + L-glutamine zwitterion + L-glutamyl-tRNA(Glu) <-> 2 H(+) + ADP + L-glutamate + Gln-tRNA(Gln) + phosphate in the intracellular. Glu-tRNA(Gln):L-glutamine amido-ligase(ADP-forming) (EC 6.3.5.7), encoded by gatC [PA4482] or gatA [PA4483] or gatB [PA4484].
- H(+) + diphosphate(3-) + AMP + Gln-tRNA(Gln) <-> ATP + L-glutamine zwitterion + tRNA(Gln) in the intracellular. L-Glutamine:tRNA(Gln) ligase (AMP-forming) (EC 6.1.1.18), encoded by glnS [PA1794] or MetaCyc_GCXG_2002_MONOMER.
- H2O + ATP + L-glutamine zwitterion + L-aspartyl-tRNA(Asn) <-> 2 H(+) + ADP + L-glutamate + Asn-tRNA(Asn) + phosphate in the intracellular. Asp-tRNA(Asn):L-glutamine amido-ligase (ADP-forming) (EC 6.3.5.6), encoded by gatC [PA4482] or gatA [PA4483] or gatB [PA4484].
- H(+) + diphosphate(3-) + AMP + Asn-tRNA(Asn) <-> L-asparagine zwitterion + ATP + tRNA(Asn) in the intracellular. L-Asparagine:tRNA(Asn) ligase (AMP-forming) (EC 6.1.1.22), no gene assigned.
- H(+) + diphosphate(3-) + AMP + L-isoleucyl-tRNA(Ile) <-> L-isoleucine zwitterion + ATP + tRNA(Ile) in the intracellular. L-Isoleucine:tRNA(Ile) ligase (AMP-forming) (EC 6.1.1.5), encoded by ileS [PA4560] or MetaCyc_GCXG_4820_MONOMER.
- H(+) + diphosphate(3-) + AMP + L-histidyl-tRNA(His) <-> L-histidine zwitterion + ATP + tRNA(His) in the intracellular. L-Histidine:tRNA(His) ligase (AMP-forming) (EC 6.1.1.21), encoded by hisS [PA3802] or MetaCyc_GCXG_4043_MONOMER.
- H(+) + diphosphate(3-) + AMP + L-phenylalanyl-tRNA(Phe) <-> ATP + tRNA(Phe) + L-phenylalanine in the intracellular. L-Phenylalanine:tRNA(Ala) ligase (AMP-forming) (EC 6.1.1.20), encoded by pheT [PA2739] or pheS [PA2740] or MetaCyc_GCXG_2956_MONOMER or MetaCyc_GCXG_2957_MONOMER.
- 2 H(+) + diphosphate(3-) + AMP + Arg-tRNA(Arg) <-> ATP + L-argininium(1+) + tRNA(Arg) in the intracellular. L-Arginine:tRNA(Arg) ligase (AMP-forming) (EC 6.1.1.19), encoded by argS [PA5051] or MetaCyc_GCXG_5331_MONOMER.
- H(+) + ATP + L-cysteine zwitterion + tRNA(Cys) <-> diphosphate(3-) + AMP + L-cysteinyl-tRNA(Cys) in the intracellular. L-Cysteine:tRNA(Cys) ligase (AMP-forming) (EC 6.1.1.16), encoded by cysS [PA1795] or MetaCyc_GCXG_2003_MONOMER.
- H(+) + diphosphate(3-) + AMP + glycyl-tRNA(Gly) <-> glycine + ATP + tRNA(Gly) in the intracellular. glycine:tRNA(Gly) ligase (AMP-forming) (EC 6.1.1.14), encoded by glyS [PA0008] or glyQ [PA0009] or MetaCyc_GCXG_187_MONOMER or MetaCyc_GCXG_188_MONOMER.
- ATP + L-aspartate(1-) + tRNA(Asp) <-> diphosphate(3-) + AMP + L-aspartyl-tRNA(Asn) in the intracellular. L-Aspartate:tRNA(Asp) ligase (AMP-forming) (EC 6.1.1.12, 6.1.1.23), encoded by aspS [PA0963] or MetaCyc_GCXG_1162_MONOMER.
- H(+) + diphosphate(3-) + AMP + L-seryl-tRNA(Ser) <-> ATP + L-serine + tRNA(Ser) in the intracellular. L-Serine:tRNA(Ser) ligase (AMP-forming) (EC 6.1.1.11), encoded by serS [PA2612] or MetaCyc_GCXG_2828_MONOMER.
- H(+) + diphosphate(3-) + AMP + Met-tRNA(Met) <-> ATP + L-methionine zwitterion + tRNA(Met) in the intracellular. L-Methionine:tRNAMet ligase (AMP-forming) (EC 6.1.1.10), encoded by metG [PA3482] or MetaCyc_GCXG_3722_MONOMER.
- H(+) + diphosphate(3-) + AMP + L-valyl-tRNA(Val) <-> L-valine zwitterion + ATP + tRNA(Val) in the intracellular. L-Valine:tRNAVal ligase (AMP-forming) (EC 6.1.1.9), encoded by valS [PA3834] or MetaCyc_GCXG_4076_MONOMER.
- H(+) + diphosphate(3-) + AMP + Ala-tRNA(Ala) <-> ATP + L-alanine zwitterion + tRNA(Ala) in the intracellular. L-Alanine:tRNA(Ala) ligase (AMP-forming) (EC 6.1.1.7), encoded by alaS [PA0903] or MetaCyc_GCXG_1098_MONOMER.
- H(+) + ATP + L-lysinium(1+) + MNXM95609 <-> diphosphate(3-) + AMP + L-lysyl-tRNA(Lys) in the intracellular. L-Lysine:tRNALys ligase (AMP-forming) (EC 6.1.1.6), encoded by lysS [PA3700] or MetaCyc_GCXG_3941_MONOMER.
- H(+) + diphosphate(3-) + AMP + Leu-tRNA(Leu) <-> L-leucine zwitterion + ATP + tRNA(Leu) in the intracellular. L-Leucine:tRNA(Leu) ligase (AMP-forming) (EC 6.1.1.4), encoded by leuS [PA3987] or MetaCyc_GCXG_4229_MONOMER.
- H(+) + diphosphate(3-) + AMP + L-threonyl-tRNA(Thr) <-> L-threonine zwitterion + ATP + tRNA(Thr) in the intracellular. L-Threonine:tRNA(Thr) ligase (AMP-forming) (EC 6.1.1.3), encoded by thrS [PA2744] or MetaCyc_GCXG_2961_MONOMER.
- H(+) + diphosphate(3-) + AMP + L-tryptophyl-tRNA(Trp) <-> ATP + tRNA(Trp) + L-tryptophan zwitterion in the intracellular. L-Tryptophan -tRNA(Trp) ligase (AMP-forming) (EC 6.1.1.2), encoded by trpS [PA4439] or MetaCyc_GCXG_4694_MONOMER.
- H(+) + diphosphate(3-) + AMP + L-tyrosyl-tRNA(Tyr) <-> ATP + L-tyrosine zwitterion + tRNA(Tyr) in the intracellular. L-Tyrosine:tRNA(Tyr) ligase (AMP-forming) (EC 6.1.1.1), encoded by tyrZ [PA0668] or tyrS [PA4138] or MetaCyc_GCXG_852_MONOMER or MetaCyc_GCXG_4380_MONOMER.
- H(+) + diphosphate(3-) + AMP + L-prolyl-tRNA(Pro) <-> L-proline + ATP + tRNA(Pro) in the intracellular. L-proline:tRNA(Pro) ligase (AMP-forming) (EC 6.1.1.15), encoded by proS [PA0956] or MetaCyc_GCXG_1155_MONOMER.
- (6S)-5,6,7,8-tetrahydrofolate + N-formylmethionyl-tRNA(fMet) <-> 10-formyltetrahydrofolate(2-) + Met-tRNA(Met) in the intracellular. 10-Formyltetrahydrofolate:L-methionyl-tRNA N-formyltransferase (EC 2.1.2.9), encoded by fmt [PA0018].

Subsystem: Aminoacyl-tRNA biosynthesis